# Biosynthesis of secondary metabolites - Streptomyces sp. VB1 (part 2 of 2)
KEGG pathway stvb01110
Organism: Streptomyces sp. VB1 (Prokaryotes > Bacteria > Actinomycetota > Streptomyces)
Genes are placed on KEGG's reference pathway by orthology. The organism may not use every step.
Only part of this genome's gene assignments is listed here.

[Further reactions]
* trans,trans-Farnesyl diphosphate <=> (1E,4S,5E,7R)-Germacra-1(10),5-dien-11-ol. trans,trans-Farnesyl diphosphate + H2O <=> (1E,4S,5E,7R)-Germacra-1(10),5-dien-11-ol + Diphosphate (R07647, EC 4.2.3.22). Catalysed by germacradienol/geosmin synthase: OH133_37270.
* (1E,4S,5E,7R)-Germacra-1(10),5-dien-11-ol <=> Geosmin. (1E,4S,5E,7R)-Germacra-1(10),5-dien-11-ol + H2O <=> Geosmin + Acetone (R09487, EC 4.1.99.16). Catalysed by germacradienol/geosmin synthase: OH133_37270.
* Ultra-long-chain mono-unsaturated trans-2-enoyl-[acyl-carrier protein] <=> Ultra-long-chain mono-unsaturated acyl-[acyl-carrier protein]. Ultra-long-chain mono-unsaturated acyl-[acyl-carrier protein] + NAD+ <=> Ultra-long-chain mono-unsaturated trans-2-enoyl-[acyl-carrier protein] + NADH + H+ (R13269, EC 1.3.1.118). Catalysed by meromycolic acid enoyl-[acyl-carrier protein] reductase: fabI (OH133_30395).
* Ultra-long-chain di-unsaturated trans-2-enoyl-[acyl-carrier protein] <=> Ultra-long-chain di-unsaturated acyl-[acyl-carrier protein]. Ultra-long-chain di-unsaturated acyl-[acyl-carrier protein] + NAD+ <=> Ultra-long-chain di-unsaturated trans-2-enoyl-[acyl-carrier protein] + NADH + H+ (R13273, EC 1.3.1.118). Catalysed by meromycolic acid enoyl-[acyl-carrier protein] reductase: fabI.
* 7,9,12-Decaketide intermediate 6 <=> 12-Deoxyaklanonic acid (R09326). Catalysed by cyclase: OH133_10810.
* Acetaldehyde <=> Acetate. Acetaldehyde + NAD+ + H2O <=> Acetate + NADH + H+ (R00710, EC 1.2.1.3). Catalysed by aldehyde dehydrogenase (NAD+): OH133_13860.
* Propanoyl-CoA + Acetyl-CoA <=> 2-Methylacetoacetyl-CoA. Propanoyl-CoA + Acetyl-CoA <=> CoA + 2-Methylacetoacetyl-CoA (R00927, EC 2.3.1.16). Catalysed by acetyl-CoA acyltransferase: OH133_06555.
* cis-beta-D-Glucosyl-2-hydroxycinnamate <=> cis-2-Hydroxycinnamate. cis-beta-D-Glucosyl-2-hydroxycinnamate + H2O <=> cis-2-Hydroxycinnamate + D-Glucose (R04998, EC 3.2.1.21). Catalysed by beta-glucosidase: OH133_06230, OH133_12840.
* Malonyl-CoA <=> Dodecanoyl-[acyl-carrier protein]. Malonyl-CoA + Acetyl-CoA <=> Dodecanoyl-[acyl-carrier protein] (R11671). Catalysed by 3-oxoacyl-[acyl-carrier protein] reductase: fabG (OH133_04485), OH133_05440.
* Phosphoenolpyruvate + Glycerone <=> Pyruvate + Glycerone phosphate (R01012, EC 2.7.1.121). Catalysed by phosphoenolpyruvate---glycerone phosphotransferase subunit DhaK: dhaK (OH133_36435).
* Pyruvate <=> Phosphoenolpyruvate. ATP + Pyruvate <=> ADP + Phosphoenolpyruvate (R00200, EC 2.7.1.40). Catalysed by pyruvate kinase: pyk (OH133_11260), pyk (OH133_29570).
* Pyruvate <=> Acetyl-CoA. Pyruvate + CoA + NAD+ <=> Acetyl-CoA + CO2 + NADH + H+ (R00209, EC 1.2.1.104). Catalysed by pyruvate dehydrogenase E1 component: aceE (OH133_27475), aceE (OH133_28585); dihydrolipoyl dehydrogenase: lpdA; pyruvate dehydrogenase E2 component (dihydrolipoyllysine-residue acetyltransferase): sucB (OH133_28595).
* Sinapyl alcohol <=> Syringyl lignin (R03919, EC 1.11.1.21). Catalysed by catalase-peroxidase: katG (OH133_34955).
* Coniferyl alcohol <=> Guaiacyl lignin (R02596, EC 1.11.1.21). Catalysed by catalase-peroxidase: katG.
* 4-Coumaryl alcohol <=> p-Hydroxyphenyl lignin (R04007, EC 1.11.1.21). Catalysed by catalase-peroxidase: katG.
* Dimethylallyl diphosphate <=> tRNA containing 6-isopentenyladenosine. Dimethylallyl diphosphate + tRNA adenine <=> Diphosphate + tRNA containing 6-isopentenyladenosine (R01122, EC 2.5.1.75). Catalysed by tRNA dimethylallyltransferase: miaA (OH133_09165).
* 3-[(1-Carboxyvinyl)oxy]benzoate <=> 6-Amino-6-deoxyfutalosine. S-Adenosyl-L-methionine + 3-[(1-Carboxyvinyl)oxy]benzoate + H2O <=> 6-Amino-6-deoxyfutalosine + L-Methionine + HCO3- (R10667, EC 2.5.1.120). Catalysed by aminodeoxyfutalosine synthase: mqnE (OH133_22090).
* Dehypoxanthine futalosine <=> Cyclic dehypoxanthine futalosine. Dehypoxanthine futalosine + S-Adenosyl-L-methionine <=> Cyclic dehypoxanthine futalosine + 5'-Deoxyadenosine + L-Methionine (R08588, EC 1.21.98.1). Catalysed by cyclic dehypoxanthinyl futalosine synthase: mqnC (OH133_15620).
* Cyclic dehypoxanthine futalosine <=> 1,4-Dihydroxy-6-naphthoate. Cyclic dehypoxanthine futalosine <=> 1,4-Dihydroxy-6-naphthoate + Glycerone (R08589, EC 4.1.99.29). Catalysed by 5,8-dihydroxy-2-naphthoate synthase: OH133_16750.
* Menaquinone <=> Menaquinol. Menaquinone + H+ + NADH <=> Menaquinol + NAD+ (R02964, EC 1.6.5.2). Catalysed by NAD(P)H dehydrogenase (quinone): wrbA (OH133_21425).
* Phylloquinol <=> Phylloquinone. Phylloquinone + NADH + H+ <=> Phylloquinol + NAD+ (R03816, EC 1.6.5.2). Catalysed by NAD(P)H dehydrogenase (quinone): wrbA.
* 2-Oxoglutarate <=> Succinyl-CoA. 2-Oxoglutarate + CoA + NAD+ <=> Succinyl-CoA + CO2 + NADH + H+ (R08549, EC 1.2.1.105). Catalysed by dihydrolipoyl dehydrogenase: lpdA.
* L-Glutamate <=> 2-Oxoglutarate. 2 L-Glutamate + NADP+ <=> L-Glutamine + 2-Oxoglutarate + NADPH + H+ (R00114, EC 1.4.1.13). Catalysed by glutamate synthase (NADPH) large chain: gltB (OH133_29390).
* L-Glutamate <=> L-Glutamyl 5-phosphate. ATP + L-Glutamate <=> ADP + L-Glutamyl 5-phosphate (R00239, EC 2.7.2.11). Catalysed by glutamate 5-kinase: proB (OH133_26150).
* L-Glutamate <=> N-Acetyl-L-glutamate. Acetyl-CoA + L-Glutamate <=> CoA + N-Acetyl-L-glutamate (R00259, EC 2.3.1.1). Catalysed by N-acetylglutamate synthase: OH133_12665.
* N-Acetyl-L-glutamate <=> N-Acetyl-L-glutamate 5-phosphate. ATP + N-Acetyl-L-glutamate <=> ADP + N-Acetyl-L-glutamate 5-phosphate (R02649, EC 2.7.2.8). Catalysed by acetylglutamate kinase: argB (OH133_32365).
* Uroporphyrinogen I <=> Coproporphyrinogen I. Uroporphyrinogen I <=> Coproporphyrinogen I + 4 CO2 (R04972, EC 4.1.1.37). Catalysed by uroporphyrinogen decarboxylase: hemE.
* Coproporphyrinogen III <=> Coproporphyrin III. Coproporphyrinogen III + 3 Oxygen <=> Coproporphyrin III + 3 Hydrogen peroxide (R04178, EC 1.3.3.15). Catalysed by protoporphyrinogen/coproporphyrinogen III oxidase: hemG.
* L-Serine <=> O-Phospho-L-serine. O-Phospho-L-serine + H2O <=> L-Serine + Orthophosphate (R00582, EC 3.1.3.3). Catalysed by phosphoserine phosphatase: serB (OH133_30430).
* O-Phospho-L-serine <=> 3-Phosphonooxypyruvate. O-Phospho-L-serine + 2-Oxoglutarate <=> 3-Phosphonooxypyruvate + L-Glutamate (R04173, EC 2.6.1.52). Catalysed by phosphoserine aminotransferase: serC (OH133_16345).
* L-Homocysteine <=> L-Methionine. 5-Methyltetrahydrofolate + L-Homocysteine <=> Tetrahydrofolate + L-Methionine (R00946, EC 2.1.1.13). Catalysed by 5-methyltetrahydrofolate--homocysteine methyltransferase: metH (OH133_31220).
* 2-(2'-Methylthio)ethylmalic acid <=> 3-(2'-Methylthio)ethylmalic acid (R08620, EC 4.2.1.170). Catalysed by 3-isopropylmalate/(R)-2-methylmalate dehydratase large subunit: leuC.
* 2-Oxo-5-methylthiopentanoic acid <=> Homomethionine. 2-Oxo-5-methylthiopentanoic acid + L-Amino acid <=> Homomethionine + 2-Oxo acid (R08622, EC 2.6.1.-). Catalysed by branched-chain amino acid aminotransferase: OH133_32540.
* L-Homocysteine <=> L-Methionine. S-Methyl-L-methionine + L-Homocysteine <=> 2 L-Methionine (R11063, EC 2.1.1.10). Catalysed by homocysteine S-methyltransferase: mmuM (OH133_07030).
* D-Glycerate <=> 2-Phospho-D-glycerate. D-Glycerate + ATP <=> 2-Phospho-D-glycerate + ADP (R08572, EC 2.7.1.165). Catalysed by glycerate 2-kinase: OH133_27395.
* 2-Phospho-D-glycerate <=> Phosphoenolpyruvate. 2-Phospho-D-glycerate <=> Phosphoenolpyruvate + H2O (R00658, EC 4.2.1.11). Catalysed by enolase 1/2/3: eno (OH133_23275), eno (OH133_36800).
* Ammonia <=> L-Glutamine. L-Glutamine + H2O <=> L-Glutamate + Ammonia (R00256, EC 3.5.1.2, 6.3.5.5). Catalysed by carbamoyl-phosphate synthase large subunit: carB; carbamoyl-phosphate synthase small subunit: carA; phosphoribosylformylglycinamidine synthase subunit PurQ / glutaminase: purQ (OH133_20245).
* L-Proline <=> (S)-1-Pyrroline-5-carboxylate. L-Proline + NAD+ <=> (S)-1-Pyrroline-5-carboxylate + NADH + H+ (R01248, EC 1.5.1.2). Catalysed by pyrroline-5-carboxylate reductase: proC (OH133_21755).
* L-Proline <=> (S)-1-Pyrroline-5-carboxylate. L-Proline + NADP+ <=> (S)-1-Pyrroline-5-carboxylate + NADPH + H+ (R01251, EC 1.5.1.2). Catalysed by pyrroline-5-carboxylate reductase: proC.
* ATP + Glycerol <=> ADP + sn-Glycerol 3-phosphate (R00847, EC 2.7.1.30). Catalysed by glycerol kinase: glpK (OH133_31205), glpK (OH133_35085).
* Links D-Glyceraldehyde and D-Glycerate. D-Glyceraldehyde + NAD+ + H2O <=> D-Glycerate + NADH + H+ (R01752, EC 1.2.1.3). Catalysed by aldehyde dehydrogenase (NAD+): OH133_13860.
* CDP-diacylglycerol <=> Phosphatidylserine. CDP-diacylglycerol + L-Serine <=> CMP + Phosphatidylserine (R01800, EC 2.7.8.8). Catalysed by CDP-diacylglycerol---serine O-phosphatidyltransferase: pssA (OH133_04990).
* ADP <=> ATP. ATP + NDP <=> ADP + Nucleoside triphosphate (R00331, EC 2.7.4.6). Catalysed by nucleoside-diphosphate kinase: ndk (OH133_25995).
* N-Acetyl-L-glutamate 5-semialdehyde <=> N-Acetyl-L-glutamate 5-phosphate. N-Acetyl-L-glutamate 5-semialdehyde + Orthophosphate + NADP+ <=> N-Acetyl-L-glutamate 5-phosphate + NADPH + H+ (R03443, EC 1.2.1.38). Catalysed by N-acetyl-gamma-glutamyl-phosphate reductase: argC (OH133_32355).
* D-Ribulose 5-phosphate <=> D-Xylulose 5-phosphate (R01529, EC 5.1.3.1). Catalysed by ribulose-phosphate 3-epimerase: rpe (OH133_32925).
* D-Fructose 6-phosphate <=> D-Fructose 1,6-bisphosphate. ATP + D-Fructose 6-phosphate <=> ADP + D-Fructose 1,6-bisphosphate (R00756, EC 2.7.1.11). Catalysed by ATP-dependent phosphofructokinase / diphosphate-dependent phosphofructokinase: OH133_34255.
* D-Glyceraldehyde 3-phosphate <=> Glycerone phosphate (R01015, EC 5.3.1.1). Catalysed by triosephosphate isomerase (TIM): tpiA (OH133_29875).
* D-Glyceraldehyde 3-phosphate + Sedoheptulose 7-phosphate <=> D-Erythrose 4-phosphate + D-Fructose 6-phosphate. Sedoheptulose 7-phosphate + D-Glyceraldehyde 3-phosphate <=> D-Erythrose 4-phosphate + D-Fructose 6-phosphate (R08575, EC 2.2.1.2). Catalysed by transaldolase: tal (OH133_29925).
* D-Fructose 6-phosphate <=> D-Fructose 1,6-bisphosphate. D-Fructose 1,6-bisphosphate + H2O <=> D-Fructose 6-phosphate + Orthophosphate (R00762, EC 3.1.3.11). Catalysed by fructose-1,6-bisphosphatase II: glpX (OH133_13185).
* D-Fructose 6-phosphate <=> D-Fructose 1,6-bisphosphate. Diphosphate + D-Fructose 6-phosphate <=> Orthophosphate + D-Fructose 1,6-bisphosphate (R00764, EC 2.7.1.90). Catalysed by ATP-dependent phosphofructokinase / diphosphate-dependent phosphofructokinase: OH133_34255.
* 2-Oxoadipate <=> Glutaryl-CoA. 2-Oxoadipate + CoA + NAD+ <=> Glutaryl-CoA + CO2 + NADH + H+ (R01933, EC 1.2.1.-). Catalysed by dihydrolipoyl dehydrogenase: lpdA.
* Indole <=> L-Tryptophan. L-Serine + Indole <=> L-Tryptophan + H2O (R00674, EC 4.2.1.20). Catalysed by tryptophan synthase alpha chain: trpA.
* L-Arginine <=> L-Citrulline. L-Arginine + H2O <=> L-Citrulline + Ammonia (R00552, EC 3.5.3.6). Catalysed by arginine deiminase: OH133_07015.
* Propanoyl-CoA <=> (S)-Methylmalonyl-CoA. ATP + Propanoyl-CoA + HCO3- <=> ADP + Orthophosphate + (S)-Methylmalonyl-CoA (R01859, EC 6.4.1.3). Catalysed by propionyl-CoA/long-chain acyl-CoA carboxylase carboxyl transferase subunit: OH133_13790.
* D-Glucose 1-phosphate <=> alpha-D-Glucose 6-phosphate (R00959, EC 5.4.2.2). Catalysed by phosphoglucomutase: pgm (OH133_36825).
* alpha-D-Glucose 6-phosphate <=> beta-D-Glucose 6-phosphate (R02739, EC 5.3.1.9). Catalysed by glucose-6-phosphate isomerase: pgi (OH133_29890).
* beta-D-Glucose 6-phosphate <=> D-Glucono-1,5-lactone 6-phosphate. beta-D-Glucose 6-phosphate + NADP+ <=> D-Glucono-1,5-lactone 6-phosphate + NADPH + H+ (R02736, EC 1.1.1.363, 1.1.1.49). Catalysed by glucose-6-phosphate 1-dehydrogenase: zwf (OH133_29920).
* D-Glucono-1,5-lactone 6-phosphate <=> 6-Phospho-D-gluconate. D-Glucono-1,5-lactone 6-phosphate + H2O <=> 6-Phospho-D-gluconate (R02035, EC 3.1.1.31). Catalysed by 6-phosphogluconolactonase: pgl (OH133_29910).
* 6-Phospho-D-gluconate <=> D-Ribulose 5-phosphate. 6-Phospho-D-gluconate + NADP+ <=> D-Ribulose 5-phosphate + CO2 + NADPH + H+ (R01528, EC 1.1.1.44). Catalysed by 6-phosphogluconate dehydrogenase: gnd (OH133_19415).
* 6-Phospho-D-gluconate <=> D-Ribulose 5-phosphate. 6-Phospho-D-gluconate + NAD+ <=> D-Ribulose 5-phosphate + CO2 + NADH + H+ (R10221, EC 1.1.1.343). Catalysed by 6-phosphogluconate dehydrogenase: gnd.
* beta-D-Glucose 6-phosphate <=> D-Glucono-1,5-lactone 6-phosphate. beta-D-Glucose 6-phosphate + NAD+ <=> D-Glucono-1,5-lactone 6-phosphate + NADH + H+ (R10907, EC 1.1.1.363). Catalysed by glucose-6-phosphate 1-dehydrogenase: zwf.
* alpha-D-Glucose 6-phosphate <=> beta-D-Fructose 6-phosphate (R02740, EC 5.3.1.9). Catalysed by glucose-6-phosphate isomerase: pgi.
* alpha-D-Glucose 6-phosphate <=> D-Fructose 6-phosphate (R13199, EC 5.3.1.9). Catalysed by glucose-6-phosphate isomerase: pgi.
* D-Glucose 1-phosphate <=> D-Glucose 6-phosphate (R08639, EC 5.4.2.2). Catalysed by phosphoglucomutase: pgm.
* D-Glucose 6-phosphate <=> D-Fructose 6-phosphate (R00771, EC 5.3.1.9). Catalysed by glucose-6-phosphate isomerase: pgi.
* Starch <=> D-Glucose 1-phosphate. Starch + Orthophosphate <=> Amylose + D-Glucose 1-phosphate (R02111, EC 2.4.1.1). Catalysed by glycogen phosphorylase: glgP (OH133_11185); 4-alpha-glucanotransferase: malQ (OH133_25710).
* Starch <=> Maltose + Dextrin. Starch <=> Dextrin + Maltose (R02112, EC 3.2.1.1). Catalysed by maltose alpha-D-glucosyltransferase / alpha-amylase: treS (OH133_11195).
* Maltodextrin <=> Maltose. Maltodextrin + H2O <=> Maltose (R11262, EC 3.2.1.1). Catalysed by maltose alpha-D-glucosyltransferase / alpha-amylase: treS.
* Succinate <=> Succinyl-CoA. ATP + Succinate + CoA <=> ADP + Orthophosphate + Succinyl-CoA (R00405, EC 6.2.1.5). Catalysed by succinyl-CoA synthetase alpha subunit: sucD (OH133_14345); succinyl-CoA synthetase beta subunit: sucC (OH133_14350).
* Succinate <=> Fumarate. Quinone + Succinate <=> Hydroquinone + Fumarate (R02164, EC 1.3.5.1). Catalysed by succinate dehydrogenase iron-sulfur subunit: OH133_02265.
* IMP <=> 1-(5'-Phosphoribosyl)-5-formamido-4-imidazolecarboxamide. IMP + H2O <=> 1-(5'-Phosphoribosyl)-5-formamido-4-imidazolecarboxamide (R01127, EC 3.5.4.10). Catalysed by phosphoribosylaminoimidazolecarboxamide formyltransferase / IMP cyclohydrolase: purH (OH133_14315).
* Xanthosine 5'-phosphate <=> Xanthine. Xanthosine 5'-phosphate + Diphosphate <=> Xanthine + 5-Phospho-alpha-D-ribose 1-diphosphate (R02142, EC 2.4.2.8). Catalysed by hypoxanthine phosphoribosyltransferase: hpt (OH133_21470).
* Xanthosine 5'-phosphate <=> Xanthosine. Xanthosine 5'-phosphate + H2O <=> Xanthosine + Orthophosphate (R02719, EC 3.1.3.5). Catalysed by 5'-nucleotidase: OH133_36000.
* Sulfate <=> Adenylyl sulfate. ATP + Sulfate <=> Diphosphate + Adenylyl sulfate (R00529, EC 2.7.7.4). Catalysed by sulfate adenylyltransferase subunit 2: cysD (OH133_06075).
* Ethanol <=> Acetaldehyde. Ethanol + NAD+ <=> Acetaldehyde + NADH + H+ (R00754, EC 1.1.1.1). Catalysed by S-(hydroxymethyl)glutathione dehydrogenase / alcohol dehydrogenase: OH133_30960.
* 5-Phosphoribosylamine <=> 5-Phospho-alpha-D-ribose 1-diphosphate. 5-Phosphoribosylamine + Diphosphate + L-Glutamate <=> L-Glutamine + 5-Phospho-alpha-D-ribose 1-diphosphate + H2O (R01072, EC 2.4.2.14). Catalysed by amidophosphoribosyltransferase: purF (OH133_20275).
* L-Leucine <=> 4-Methyl-2-oxopentanoate. L-Leucine + 2-Oxoglutarate <=> 4-Methyl-2-oxopentanoate + L-Glutamate (R01090, EC 2.6.1.42). Catalysed by branched-chain amino acid aminotransferase: OH133_32540.
* Butanoyl-CoA <=> Crotonoyl-CoA. Butanoyl-CoA + FAD <=> FADH2 + Crotonoyl-CoA (R01175, EC 1.3.3.6). Catalysed by acyl-CoA oxidase: OH133_38410.
* (S)-3-Hydroxybutanoyl-CoA <=> Acetoacetyl-CoA. (S)-3-Hydroxybutanoyl-CoA + NAD+ <=> Acetoacetyl-CoA + NADH + H+ (R01975, EC 1.1.1.35). Catalysed by 3-hydroxyacyl-CoA dehydrogenase / enoyl-CoA hydratase / 3-hydroxybutyryl-CoA epimerase: OH133_03905.
* Prunasin <=> Mandelonitrile. Prunasin + H2O <=> Mandelonitrile + D-Glucose (R02558, EC 3.2.1.21). Catalysed by beta-glucosidase: OH133_06230, OH133_12840.
* Prunasin <=> Amygdalin. Prunasin + D-Glucose <=> Amygdalin + H2O (R02985, EC 3.2.1.21). Catalysed by beta-glucosidase: OH133_06230, OH133_12840.
* (S)-3-Hydroxybutanoyl-CoA <=> Crotonoyl-CoA. (S)-3-Hydroxybutanoyl-CoA <=> Crotonoyl-CoA + H2O (R03026, EC 4.2.1.17). Catalysed by 3-hydroxyacyl-CoA dehydrogenase / enoyl-CoA hydratase / 3-hydroxybutyryl-CoA epimerase: OH133_03905.
* Links (S)-2-Methylbutanoyl-CoA and CoA. (S)-2-Methylbutanoyl-CoA + Enzyme N6-(dihydrolipoyl)lysine <=> CoA + [Dihydrolipoyllysine-residue (2-methylpropanoyl)transferase] S-(2-methylbutanoyl)dihydrolipoyllysine (R03174, EC 2.3.1.168). Catalysed by 2-oxoisovalerate dehydrogenase E2 component (dihydrolipoyl transacylase): OH133_19665.
* 5-Phosphoribosylamine <=> 5'-Phosphoribosylglycinamide. ATP + 5-Phosphoribosylamine + Glycine <=> ADP + Orthophosphate + 5'-Phosphoribosylglycinamide (R04144, EC 6.3.4.13). Catalysed by phosphoribosylamine---glycine ligase: purD (OH133_20180).
* 5'-Phosphoribosylglycinamide <=> 5'-Phosphoribosyl-N-formylglycinamide. 10-Formyltetrahydrofolate + 5'-Phosphoribosylglycinamide <=> Tetrahydrofolate + 5'-Phosphoribosyl-N-formylglycinamide (R04325, EC 2.1.2.2). Catalysed by phosphoribosylglycinamide formyltransferase 1: purN (OH133_14320).
* 5'-Phosphoribosyl-N-formylglycinamide <=> 2-(Formamido)-N1-(5'-phosphoribosyl)acetamidine. ATP + 5'-Phosphoribosyl-N-formylglycinamide + L-Glutamine + H2O <=> ADP + Orthophosphate + 2-(Formamido)-N1-(5'-phosphoribosyl)acetamidine + L-Glutamate (R04463, EC 6.3.5.3). Catalysed by phosphoribosylformylglycinamidine synthase subunit PurS: purS (OH133_20240); phosphoribosylformylglycinamidine synthase subunit PurQ / glutaminase: purQ; phosphoribosylformylglycinamidine synthase subunit PurL: purL (OH133_20250).
* 2-(Formamido)-N1-(5'-phosphoribosyl)acetamidine <=> Aminoimidazole ribotide. ATP + 2-(Formamido)-N1-(5'-phosphoribosyl)acetamidine <=> ADP + Orthophosphate + Aminoimidazole ribotide (R04208, EC 6.3.3.1). Catalysed by phosphoribosylformylglycinamidine cyclo-ligase: purM (OH133_20280).
* 5-Carboxyamino-1-(5-phospho-D-ribosyl)imidazole <=> 1-(5-Phospho-D-ribosyl)-5-amino-4-imidazolecarboxylate (R07405, EC 5.4.99.18). Catalysed by 5-(carboxyamino)imidazole ribonucleotide mutase: purE (OH133_23480).
* 1-(5'-Phosphoribosyl)-5-amino-4-(N-succinocarboxamide)-imidazole <=> 1-(5'-Phosphoribosyl)-5-amino-4-imidazolecarboxamide. 1-(5'-Phosphoribosyl)-5-amino-4-(N-succinocarboxamide)-imidazole <=> Fumarate + 1-(5'-Phosphoribosyl)-5-amino-4-imidazolecarboxamide (R04559, EC 4.3.2.2). Catalysed by adenylosuccinate lyase: purB (OH133_34090).
* 1-(5'-Phosphoribosyl)-5-amino-4-imidazolecarboxamide <=> 1-(5'-Phosphoribosyl)-5-formamido-4-imidazolecarboxamide. 10-Formyltetrahydrofolate + 1-(5'-Phosphoribosyl)-5-amino-4-imidazolecarboxamide <=> Tetrahydrofolate + 1-(5'-Phosphoribosyl)-5-formamido-4-imidazolecarboxamide (R04560, EC 2.1.2.3). Catalysed by phosphoribosylaminoimidazolecarboxamide formyltransferase / IMP cyclohydrolase: purH.
* (2S,3S)-3-Hydroxy-2-methylbutanoyl-CoA <=> 2-Methylacetoacetyl-CoA. (2S,3S)-3-Hydroxy-2-methylbutanoyl-CoA + NAD+ <=> 2-Methylacetoacetyl-CoA + NADH + H+ (R04203, EC 1.1.1.35). Catalysed by 3-hydroxyacyl-CoA dehydrogenase / enoyl-CoA hydratase / 3-hydroxybutyryl-CoA epimerase: OH133_03905.
* (2S,3S)-3-Hydroxy-2-methylbutanoyl-CoA <=> 2-Methylbut-2-enoyl-CoA. (2S,3S)-3-Hydroxy-2-methylbutanoyl-CoA <=> 2-Methylbut-2-enoyl-CoA + H2O (R04204, EC 4.2.1.17). Catalysed by 3-hydroxyacyl-CoA dehydrogenase / enoyl-CoA hydratase / 3-hydroxybutyryl-CoA epimerase: OH133_03905.
* Diplopterol <=> Squalene. Squalene + H2O <=> Diplopterol (R07323, EC 4.2.1.129). Catalysed by squalene-hopene/tetraprenyl-beta-curcumene cyclase: shc (OH133_03755).
* Butanoyl-CoA <=> Crotonoyl-CoA. Butanoyl-CoA + NADP+ <=> Crotonoyl-CoA + NADPH + H+ (R09738, EC 1.3.1.86). Catalysed by crotonyl-CoA reductase: ccrA (OH133_04960), ccrA (OH133_33500).
* dTDP-6-deoxy-beta-L-talose <=> dTDP-L-rhamnose (R10279, EC 5.1.3.25). Catalysed by dTDP-L-rhamnose 4-epimerase: OH133_36680.
* Very-long-chain acyl-CoA <=> Very-long-chain alpha-carboxyacyl-CoA. ATP + Very-long-chain acyl-CoA + HCO3- <=> ADP + Orthophosphate + Very-long-chain alpha-carboxyacyl-CoA (R13256, EC 6.4.1.-). Catalysed by propionyl-CoA/long-chain acyl-CoA carboxylase carboxyl transferase subunit: OH133_13790.
* Links Very-long-chain acyl-[acyl-carrier protein] and Very-long-chain trans-2-enoyl-[acyl-carrier protein]. Very-long-chain acyl-[acyl-carrier protein] + NAD+ <=> Very-long-chain trans-2-enoyl-[acyl-carrier protein] + NADH + H+ (R13265, EC 1.3.1.118). Catalysed by meromycolic acid enoyl-[acyl-carrier protein] reductase: fabI.
* UDP-glucose <=> D-Glucose 1-phosphate. UTP + D-Glucose 1-phosphate <=> Diphosphate + UDP-glucose (R00289, EC 2.7.7.9). Catalysed by UTP--glucose-1-phosphate uridylyltransferase: galU (OH133_22565).
* D-Fructose <=> D-Fructose 6-phosphate. ATP + D-Fructose <=> ADP + D-Fructose 6-phosphate (R00760, EC 2.7.1.4). Catalysed by fructokinase: OH133_01420, OH133_36325.
* Sucrose <=> D-Fructose. Sucrose + H2O <=> D-Fructose + D-Glucose (R00801, EC 3.2.1.20). Catalysed by alpha-glucosidase: OH133_33220.
* alpha,alpha'-Trehalose 6-phosphate <=> alpha,alpha-Trehalose. alpha,alpha'-Trehalose 6-phosphate + H2O <=> alpha,alpha-Trehalose + Orthophosphate (R02778, EC 3.1.3.12). Catalysed by trehalose 6-phosphate phosphatase: otsB (OH133_17155).
* (S)-3-Methyl-2-oxopentanoic acid + Enzyme N6-(lipoyl)lysine <=> [Dihydrolipoyllysine-residue (2-methylpropanoyl)transferase] S-(2-methylbutanoyl)dihydrolipoyllysine + CO2 (R04225, EC 1.2.4.4). Catalysed by 2-oxoisovalerate dehydrogenase E1 component subunit alpha: pdhA (OH133_19655), pdhA (OH133_19745).
* Enzyme N6-(dihydrolipoyl)lysine + NAD+ <=> Enzyme N6-(lipoyl)lysine + NADH + H+ (R07618, EC 1.8.1.4). Catalysed by dihydrolipoyl dehydrogenase: lpdA.
* Long-chain acyl-[acyl-carrier protein] + NAD+ <=> Long-chain trans-2-enoyl-[acyl-carrier protein] + NADH + H+ (R13261, EC 1.3.1.118). Catalysed by meromycolic acid enoyl-[acyl-carrier protein] reductase: fabI.

[Other genes on the map]
* ppdK (OH133_26635): pyruvate, orthophosphate dikinase [K01006; EC 2.7.9.1]

[Modules complete in this genome]
* Valine/isoleucine biosynthesis, pyruvate => valine / 2-oxobutanoate => isoleucine (M00019)
* Riboflavin biosynthesis, plants and bacteria, GTP => riboflavin/FMN/FAD (M00125)
* Histidine biosynthesis, PRPP => histidine (M00026)
* Heme biosynthesis, plants and bacteria, glutamate => heme (M00121)
* C5 isoprenoid biosynthesis, non-mevalonate pathway (M00096)
* Leucine biosynthesis, 2-oxoisovalerate => 2-oxoisocaproate (M00432)
* Ornithine-ammonia cycle (M00978)
